Biomass Pathway in an organism or community that the file does not name
Subsystem of model_aferrooxidans_new (ruirnunes/MicrobialCommunity), a genome-scale metabolic model of an organism or community that the file does not name. It holds 5 reactions.

- 0.206251 L-Histidyl-tRNA(His) + 0.831598 Glycyl-tRNA(Gly) + 0.814656 L-Arginyl-tRNA(Arg) + 0.511411 L-Prolyl-tRNA(Pro) + 0.383047 L-Isoleucyl-tRNA(Ile) + 0.133686 L-Tryptophanyl-tRNA(Trp) + 0.504102 L-Threonyl-tRNA(Thr) + 0.514539 L-Seryl-tRNA(Ser) + 1.28775 L-Alanyl-tRNA + 0.5718 L-Glutamyl-tRNA(Glu) + 0.146228 L-Methionyl-tRNA + 0.057465 L-Cysteinyl-tRNA(Cys) + 1.01447 L-Leucyl-tRNA + 0.507903 L-Aspartyl-tRNA(Asp) + 0.120295 L-Lysyl-tRNA + 0.238704 Glutaminyl-tRNA + 0.147602 L-Asparaginyl-tRNA(Asn) + 0.16934 L-Tyrosyl-tRNA(Tyr) + 0.254024 L-Phenylalanyl-tRNA(Phe) + 0.925814 L-Valyl-tRNA(Val) → 0.383047 tRNA(Ile) + 9.34069 H2O + 0.514539 tRNA(Ser) + 0.507903 tRNA(Asp) + 0.133686 tRNA(Trp) + 0.16934 tRNA(Tyr) + 1.28775 tRNA(Ala) + 0.831598 tRNA(Gly) + 0.120295 tRNA(Lys) + 0.254024 tRNA(Phe) + 0.504102 tRNA(Thr) + 0.147602 tRNA(Asn) + 1.01447 tRNA(Leu) + 0.206251 tRNA(His) + 0.057465 tRNA(Cys) + 0.238704 tRNA(Gln) + e-Protein + 0.925814 tRNA(Val) + 0.146228 tRNA(Met) + 0.5718 tRNA(Glu) + 0.814656 tRNA(Arg) + 0.511411 tRNA(Pro) in the inside. 0.8146557320125691 L-Arginyl-tRNA(Arg) + 0.5717997946754171 L-Glutamyl-tRNA(Glu) + 0.5145394138562017 L-Seryl-tRNA(Ser) + 0.13368552019191332 L-Tryptophanyl-tRNA(Trp) + 1.2877519036878986 L-Alanyl-tRNA + 0.14760226324524317 L-Asparaginyl-tRNA(Asn) + 0.5079026477362314 L-Aspartyl-tRNA(Asp) + 0.25402441600600084 L-Phenylalanyl-tRNA(Phe) + 0.2387043039052764 Glutaminyl-tRNA + 0.14622813105300259 L-Methionyl-tRNA + 0.16933986505228257 L-Tyrosyl-tRNA(Tyr) + 0.5041018565662042 L-Threonyl-tRNA(Thr) + 0.38304665780084246 L-Isoleucyl-tRNA(Ile) + 0.8315984895743437 Glycyl-tRNA(Gly) + 0.20625139468427608 L-Histidyl-tRNA(His) + 0.9258142553082835 L-Valyl-tRNA(Val) + 0.12029504053135642 L-Lysyl-tRNA + 0.05746503880529374 L-Cysteinyl-tRNA(Cys) + 0.5114110703547179 L-Prolyl-tRNA(Pro) + 1.0144750185629534 L-Leucyl-tRNA => 0.12029504053135642 tRNA(Lys) + 0.20625139468427608 tRNA(His) + 0.14622813105300259 tRNA(Met) + 1.0144750185629534 tRNA(Leu) + 0.8146557320125691 tRNA(Arg) + 0.9258142553082835 tRNA(Val) + 0.05746503880529374 tRNA(Cys) + 0.5145394138562017 tRNA(Ser) + 0.16933986505228257 tRNA(Tyr) + 1 e-Protein + 0.14760226324524317 tRNA(Asn) + 0.5114110703547179 tRNA(Pro) + 0.2387043039052764 tRNA(Gln) + 0.8315984895743437 tRNA(Gly) + 9.340692813610309 H2O + 0.5079026477362314 tRNA(Asp) + 0.38304665780084246 tRNA(Ile) + 0.5717997946754171 tRNA(Glu) + 1.2877519036878986 tRNA(ala) + 0.5041018565662042 tRNA(Thr) + 0.13368552019191332 tRNA(Trp) + 0.25402441600600084 tRNA(Phe), no gene assigned.
- 0.588 e-Protein + 0.1 e-Cofactor + 0.1 e-Lipid + 0.019 e-DNA + 0.078 e-RNA + 0.1 e-Carbohydrate → e-Biomass in the inside. 0.588 e-Protein + 0.1 e-Cofactor + 0.019 e-DNA + 0.1 e-Carbohydrate + 0.078 e-RNA + 0.1 e-Lipid => 1 e-Biomass, no gene assigned.
- 0.514722 UTP + 0.64021 ATP + 1.04813 GTP + 0.884159 CTP → 3.08722 Diphosphate + e-RNA in the inside. 0.6402100257032414 ATP + 0.5147224157003958 UTP + 0.8841594046873275 CTP + 1.0481291888051827 GTP => 3.0872210348961477 PPI + 1 e-RNA, no gene assigned.
- 1.10501 dCTP + 0.51426 dATP + 0.511846 dTTP + 1.10472 dGTP → 3.23584 Diphosphate + e-DNA in the inside. 1.105011427945348 dCTP + 1.1047220527477968 dGTP + 0.511846249686736 dTTP + 0.5142602085885857 dATP => 3.2358399389684656 PPI + 1 e-DNA, no gene assigned.
- 1e-06 Ubiquinone + 1e-06 Thiamine + 1e-06 NAD+ + 1e-06 S-Adenosyl-L-methionine + 1e-06 FAD + 1e-06 Glutathione + 1e-06 Tetrahydrofolate + 1e-06 CoA + 1e-06 Heme + 1e-06 Riboflavin + 1e-06 Pyridoxal phosphate + 1e-06 NADPH + 1e-06 FMN → e-Cofactor in the inside. 1.0E-6 FAD + 1.0E-6 Pyridoxal phosphate + 1.0E-6 SAM + 1.0E-6 heme + 1.0E-6 NAD + 1.0E-6 FMN + 1.0E-6 CoA + 1.0E-6 THF + 1.0E-6 NADP + 1.0E-6 ubiquinone + 1.0E-6 Glutathione + 1.0E-6 Riboflavin + 1.0E-6 thiamine => 1 e-Cofactor, no gene assigned.